A KEGG organism pathway
Organism: Salmonella enterica subsp. enterica serovar Typhimurium 138736 (Prokaryotes > Bacteria > Enterobacteria > Salmonella)
The steps and any description are KEGG's general ones. This genome's genes are matched to them by orthology.

[Reactions]
- 5-Carboxy-2-pentenoyl-CoA => (3S)-3-Hydroxyadipyl-CoA. 5-Carboxy-2-pentenoyl-CoA + H2O <=> (3S)-3-Hydroxyadipyl-CoA (R06942, EC 4.2.1.17). Catalysed by 3-hydroxyacyl-CoA dehydrogenase / enoyl-CoA hydratase / 3-hydroxybutyryl-CoA epimerase: fadJ (CY43_12775); 3-hydroxyacyl-CoA dehydrogenase / enoyl-CoA hydratase / 3-hydroxybutyryl-CoA epimerase / enoyl-CoA isomerase: fadB (CY43_20835).
- (3S)-3-Hydroxyadipyl-CoA => 3-Oxoadipyl-CoA. (3S)-3-Hydroxyadipyl-CoA + NAD+ <=> 3-Oxoadipyl-CoA + NADH + H+ (R06941, EC 1.1.1.35). Catalysed by 3-hydroxyacyl-CoA dehydrogenase / enoyl-CoA hydratase / 3-hydroxybutyryl-CoA epimerase: fadJ; 3-hydroxyacyl-CoA dehydrogenase / enoyl-CoA hydratase / 3-hydroxybutyryl-CoA epimerase / enoyl-CoA isomerase: fadB.

The pathway described above: Caprolactam degradation - Salmonella enterica subsp. enterica serovar Typhimurium 138736
KEGG pathway seni00930
Class: Metabolism > Xenobiotics biodegradation and metabolism
